Geraniol degradation in Escherichia coli CB7326
Subsystem of AGORA2 Escherichia coli CB7326, a genome-scale metabolic model of Escherichia coli CB7326, version 2.01. It holds 4 reactions and 8 genes.

1. geranyl-diphosphate diphosphate-lyase [(3R)-linalool-forming] (GDPDPL)
   Geranyl diphosphate + Water <=> (3R)-Linalool + Diphosphate  (cytosol)
   Genes: ECCB7326_RS05570 or WP_000424181.1

2. geranial:NAD+ oxidoreductase (GRNLOR)
   Water + Nicotinamide adenine dinucleotide + trans-Citral <=> Geranic acid + 2 proton + Nicotinamide adenine dinucleotide - reduced  (cytosol)
   Genes: WP_000799956.1 or ECCB7326_RS22065

3. 3-hydroxy-5-methylhex-4-enoyl-CoA:NAD+ oxidoreductase (HMHOR)
   3-Hydroxy-5-methylhex-4-enoyl-CoA + Nicotinamide adenine dinucleotide <=> 5-Methyl-3-oxo-4-hexenoyl-CoA + proton + Nicotinamide adenine dinucleotide - reduced  (cytosol)
   Genes: ECCB7326_RS16570 or ECCB7326_RS24700

4. 3-hydroxy-3-(4-methylpent-3-en-1-yl)glutaryl-CoA acetate-lyase (HMPGCOAAL)
   3-Hydroxy-3-(4-methylpent-3-en-1-yl)glutaryl-CoA <=> 7-Methyl-3-oxo-6-octenoyl-CoA + Acetate  (cytosol)
   Genes: WP_000224714.1 or ECCB7326_RS21100